One subsystem of SRR9222331.asm1 (Gibbons-Lab/2021_microbiome_course_data), a genome-scale metabolic model of an organism or community that the file does not name: 13 reactions and 12 genes.
The model file names no subsystems; reactions are grouped by the subsystem or pathway that their identifiers have in BiGG, VMH, KEGG or MetaCyc, so a group may be only a fragment of its pathway.

- 2-Amino-4-hydroxy-6-(erythro-1,2,3-trihydroxypropyl)dihydropteridine triphosphate + 3 H2O -> Dihydroneopterin + 2 H+ + 3 Phosphate in the cytosol. Alkaline phosphatase  Dihydroneopterin (EC 3.1.3.1), encoded by k79_106_77 or k79_96_3.
- Folate + NADPH + H+ -> 7,8-Dihydrofolate + NADP+ in the cytosol. Folate reductase (EC 1.5.1.3), encoded by k79_96_126.
- ATP + Formate + 5,6,7,8-Tetrahydrofolate -> 10-Formyltetrahydrofolate + ADP + Phosphate in the cytosol. Formate-tetrahydrofolate ligase (EC 6.3.4.3), encoded by k79_129_75 or k79_38_14.
- H2O + 5,10-Methenyltetrahydrofolate <-> 10-Formyltetrahydrofolate + H+ in the cytosol. Methenyltetrahydrofolate cyclohydrolase (EC 1.5.1.15, 3.5.4.9), encoded by k79_129_75 or k79_38_14.
- Glycolaldehyde + H2O + NAD+ -> Glycolate + 2 H+ + NADH in the cytosol. Glycolaldehyde dehydrogenase (EC 1.2.1.21), encoded by k79_96_12.
- Glycine + NAD+ + 5,6,7,8-Tetrahydrofolate -> CO2 + 5,10-Methylenetetrahydrofolate + NADH + Ammonium in the cytosol. Glycine Cleavage System (EC 1.4.4.2, 1.8.1.4, 2.1.2.10), encoded by k79_27_30.
- 5,10-Methylenetetrahydrofolate + NADP+ <-> 5,10-Methenyltetrahydrofolate + NADPH in the cytosol. Methylenetetrahydrofolate dehydrogenase (NADP) (EC 1.5.1.5), encoded by k79_129_75 or k79_38_14.
- H2O + 5,10-Methenyltetrahydrofolate -> 10-Formyltetrahydrofolate + H+ in the cytosol. Methenyltetrahydrofolate cyclohydrolase (EC 1.5.1.15, 3.5.4.9), encoded by k79_38_14.
- H2O + 5,10-Methenyltetrahydrofolate -> 5-Formyltetrahydrofolate + H+ in the cytosol. Tetrahydrofolate aminomethyltransferase (EC 2.1.2.10), encoded by k79_38_13.
- 5-Formyltetrahydrofolate + ATP -> ADP + 5,10-Methenyltetrahydrofolate + Phosphate in the cytosol. 5 formethyltetrahydrofolate cyclo ligase (EC 6.3.3.2), encoded by k79_70_71.
- 5,10-Methylenetetrahydrofolate + NAD+ -> 5,10-Methenyltetrahydrofolate + NADH in the cytosol. Methylenetetrahydrofolate dehydrogenase  NAD (EC 1.5.1.15), encoded by k79_38_14.
- 2 Amino 4 hydroxy 6 hydroxymethyl 7 8 dihydropteridine + ATP -> 2 Amino 4 hydroxy 6 hydroxymethyl 7 8 dihydropteridine diphosphate + AMP + H+ in the cytosol. 2-amino-4-hydroxy-6-hydroxymethyldihydropteridine diphosphokinase, encoded by k79_110_98 or k79_43_55 or k79_43_57.
- 2 Amino 4 hydroxy 6 hydroxymethyl 7 8 dihydropteridine diphosphate + 4-Aminobenzoate -> Dihydropteroate + Diphosphate in the cytosol. Dihydropteroate synthase (EC 2.5.1.15), encoded by k79_43_55.

Genes: k79_106_77, k79_96_3, k79_43_55, k79_96_126, k79_70_71, k79_129_75, k79_38_14, k79_96_12, k79_27_30, k79_110_98, k79_43_57, k79_38_13

Subsystem: Folate Metabolism